Model Exported from COBRA Toolbox (emilpaulitz/PCM): MetaCyc:pyridoxal 5'-phosphate salvage I
Organism: an organism or community that the file does not name
7 reactions and 2 genes.

- Adenosine 5-triphosphate + H+, proton + Pyridoxal + 0.447505 prot_standard -> Adenosine 5-diphosphate + Pyridoxal phosphate in the chloroplast. ATP:pyridoxal 5'-phosphotransferase (EC 2.7.1.35), no gene assigned. Imported from aragem model, gpr from Uniprot
- H2O, water + O2, oxygen + H+, proton + Pyridoxamine phosphate + 0.499798 prot_Q9LTX3 -> Pyridoxal phosphate + Hydrogen peroxide + Ammonia in the chloroplast. pyridoxamine-5'-phosphate:oxygen oxidoreductase (deaminating) (EC 1.4.3.5), encoded by At5g49970. Imported from aragem model, gpr from Uniprot
- O2, oxygen + Pyridoxine phosphate + 0.499798 prot_Q9LTX3 -> Pyridoxal phosphate + Hydrogen peroxide in the chloroplast. pyridoxine 5'-phosphate:oxygen oxidoreductase (EC 1.4.3.5), encoded by At5g49970. Imported from aragem model, gpr from Uniprot
- NADP+ + Pyridoxine + 3.7271 prot_Q56Y42 -> NADPH + H+, proton + Pyridoxal in the chloroplast. pyridoxine:NADP+ 4-oxidoreductase (EC 1.1.1.65), encoded by At5g53580. Imported from aragem model, gpr from Uniprot
- NADPH + H+, proton + Pyridoxal + 0.756709 prot_Q56Y42 -> NADP+ + Pyridoxine in the chloroplast. pyridoxine:NADP+ 4-oxidoreductase (reversible) (EC 1.1.1.65), encoded by At5g53580. Imported from aragem model, gpr from Uniprot
- Adenosine 5-triphosphate + H+, proton + Pyridoxine + 0.447505 prot_standard -> Adenosine 5-diphosphate + Pyridoxine phosphate in the chloroplast. ATP:pyridoxine 5'-phosphotransferase (EC 2.7.1.35), no gene assigned. Imported from aragem model, gpr from Uniprot
- Adenosine 5-triphosphate + H+, proton + Pyridoxamine + 0.447505 prot_standard -> Adenosine 5-diphosphate + Pyridoxamine phosphate in the chloroplast. ATP:pyridoxal 5'-phosphotransferase (EC 2.7.1.35), no gene assigned. Imported from aragem model, gpr from Uniprot

Genes: At5g49970, At5g53580